Pathway: Biosynthesis of various siderophores - Mannheimia varigena USDA-ARS-USMARC-1388
KEGG pathway mve00975
Organism: Mannheimia varigena USDA-ARS-USMARC-1388 (Prokaryotes > Bacteria > other Gammaproteobacteria > Mannheimia)
The steps and any description are KEGG's general ones. This genome's genes are matched to them by orthology.
Only part of this genome's gene assignments is listed here.
Class: Metabolism > Biosynthesis of other secondary metabolites

## Reactions
- Links L-2,4-Diaminobutanoate and 1,3-Diaminopropane. L-2,4-Diaminobutanoate <=> 1,3-Diaminopropane + CO2 (R07650, EC 4.1.1.86). Catalysed by L-2,4-diaminobutyrate decarboxylase: X875_18630.
